Slophii42_110 (maureencarey/paradigm): Pyruvate metabolism
Organism: an organism or community that the file does not name
4 reactions and 4 genes.
The model file names no subsystems; reactions are grouped by the subsystem or pathway that their identifiers have in BiGG, VMH, KEGG or MetaCyc, so a group may be only a fragment of its pathway.

reaction | equation | compartment | EC | gene rule | PMID
ACS: Acetyl-CoA synthetase | Acetate + ATP + CoA => Acetyl-CoA + AMP + Diphosphate | cytoplasm | 6.2.1.1 | SLOPH_99-t26_1-p1 | -
ACCOAhic: Acetyl-CoA carboxylase | Acetyl-CoA + ATP + Bicarbonate => ADP + Malonyl CoA + Phosphate | cytoplasm | 6.4.1.2 | SLOPH_98 or SLOPH_97 | -
NAabcO: Sodium transport out via ABC system | ATP [cytoplasm] + H2O [cytoplasm] + Sodium [cytoplasm] => ADP [cytoplasm] + H+ [cytoplasm] + Sodium [extracellular] + Phosphate [cytoplasm] | several | 3.6.3.7, 3.6.3.15 | - | -
ALCDH_nadp_hic: Alcohol dehydrogenase (ethanol, NADP), chloroplast | Acetaldehyde + H+ + NADPH => Ethanol + NADP+ | cytoplasm | 1.1.1.184, 1.1.1.1, 1.1.1.2, 1.1.1.21, 1.1.1.71 | SLOPH_2170-t26_1-p1 | -